A KEGG organism pathway
Organism: Listeria monocytogenes HCC23 (serotype 4a) (Prokaryotes > Bacteria > Bacilli > Listeria)
The steps and any description are KEGG's general ones. This genome's genes are matched to them by orthology.

## Reactions
* 1-Acyl-sn-glycerol 3-phosphate => Phosphatidate. Phosphatidate + CoA <=> 1-Acyl-sn-glycerol 3-phosphate + Acyl-CoA (R02241, EC 2.3.1.51). Catalysed by 1-acyl-sn-glycerol-3-phosphate acyltransferase: LMHCC_0916.
* Glycerol => sn-Glycerol 3-phosphate. ATP + Glycerol <=> ADP + sn-Glycerol 3-phosphate (R00847, EC 2.7.1.30). Catalysed by glycerol kinase: glpK (LMHCC_1031).
* Acyl phosphate + sn-Glycerol 3-phosphate => 1-Acyl-sn-glycerol 3-phosphate. Acyl phosphate + sn-Glycerol 3-phosphate <=> 1-Acyl-sn-glycerol 3-phosphate + Orthophosphate (R12241, EC 2.3.1.275). Catalysed by acyl phosphate:glycerol-3-phosphate acyltransferase: LMHCC_1291.
* 1,2-Diacyl-sn-glycerol => Phosphatidate. ATP + 1,2-Diacyl-sn-glycerol <=> ADP + Phosphatidate (R02240, EC 2.7.1.107). Catalysed by diacylglycerol kinase (ATP): LMHCC_0811.
* Diglucosyldiacylglycerol => Glycerophosphoglycoglycerolipid. Phosphatidylglycerol + Diglucosyldiacylglycerol <=> 1,2-Diacyl-sn-glycerol + Glycerophosphoglycoglycerolipid (R05081, EC 2.7.8.20). Catalysed by lipoteichoic acid synthase: LMHCC_1695.
* 1,2-Diacyl-sn-glycerol => 1,2-Diacyl-3-alpha-D-glucosyl-sn-glycerol. UDP-glucose + 1,2-Diacyl-sn-glycerol <=> UDP + 1,2-Diacyl-3-alpha-D-glucosyl-sn-glycerol (R10850, EC 2.4.1.337). Catalysed by 1,2-diacylglycerol 3-alpha-glucosyltransferase: LMHCC_0043.
* alpha-Kojibiosyldiacylglycerol => Glycerophosphoglycoglycerolipid. Phosphatidylglycerol + alpha-Kojibiosyldiacylglycerol <=> 1,2-Diacyl-sn-glycerol + Glycerophosphoglycoglycerolipid (R10849, EC 2.7.8.20). Catalysed by lipoteichoic acid synthase: LMHCC_1695.
* Glycerol <=> Glycerone. Glycerol + NAD+ <=> Glycerone + NADH + H+ (R01034, EC 1.1.1.6). Catalysed by glycerol dehydrogenase: LMHCC_2290.
* Glycerone => Glycerone phosphate. Phosphoenolpyruvate + Glycerone <=> Pyruvate + Glycerone phosphate (R01012, EC 2.7.1.121). Catalysed by phosphoenolpyruvate---glycerone phosphotransferase subunit DhaK: dhaK (LMHCC_2840), LMHCC_2286; phosphoenolpyruvate---glycerone phosphotransferase subunit DhaL: LMHCC_2839, LMHCC_2287; phosphoenolpyruvate---glycerone phosphotransferase subunit DhaM: LMHCC_2283, LMHCC_2838.
* D-Glycerate => 2-Phospho-D-glycerate. D-Glycerate + ATP <=> 2-Phospho-D-glycerate + ADP (R08572, EC 2.7.1.165). Catalysed by glycerate 2-kinase: LMHCC_2796, LMHCC_2689.
* Acyl-[acyl-carrier protein] => Acyl phosphate. Acyl-[acyl-carrier protein] + Orthophosphate <=> Acyl phosphate + Acyl-carrier protein (R12240, EC 2.3.1.274). Catalysed by phosphate acyltransferase: plsX (LMHCC_0748).

The pathway described above: Glycerolipid metabolism - Listeria monocytogenes HCC23 (serotype 4a)
KEGG pathway lmh00561
Class: Metabolism > Lipid metabolism
